One subsystem of AGORA2 Helicobacter pylori Hp P 1b, a genome-scale metabolic model of Helicobacter pylori Hp P 1b, version 2.01: 18 reactions and 11 genes.
Reactions are grouped by the subsystem they have in other AGORA2 strains.

- Aldophosphamide + H+ + NADH <=> Alcophosphamide + NAD+ in the cytoplasm. alcophosphamide:NAD+ oxidoreductase, encoded by AYS57_RS00705 or WP_033589455.1 or AYS57_RS06560.
- H2O + NAD+ + o-Formylbenzoic acid <=> 2 H+ + NADH + Phthalate in the cytoplasm. 2-carboxybenzaldehyde dehydrogenase, encoded by WP_000860892.1 or AYS57_RS07000.
- cis-3-Chloro-2-propene-1-ol + NAD+ <=> cis-3-Chloroallyl aldehyde + H+ + NADH in the cytoplasm. cis-3-Chloro-2-propene-1-ol:NAD+ oxidoreductase, encoded by WP_033589455.1 or AYS57_RS06560 or AYS57_RS00705.
- 5-Deoxy-5-fluorocytidine + H2O + H+ <=> 5-Deoxy-5-fluorouridine + Ammonium in the cytoplasm. 5-deoxy-5-fluorocytidine aminohydrolase, encoded by AYS57_RS04230.
- formaldehyde + Mycothiol + NAD+ <=> H+ + NADH + S-Formylmycothiol in the cytoplasm. formaldehyde:NAD+ oxidoreductase (mycothiol-formylating), encoded by AYS57_RS07000 or WP_000860892.1.
- ATP + Guanidinoethyl methyl phosphate <=> ADP + H+ + N-Phosphoguanidinoethyl methyl phosphate in the cytoplasm. ATP:guanidinoethyyl-methyl-phosphate phosphotransferase, encoded by AYS57_RS03360.
- Chloral Hydrate + H+ + NADH => Trichloroethanol + H2O + NAD+ in the cytoplasm. Trichloroethanol:NAD+ Oxidoreductase (EC 1.1.1.1), encoded by WP_033589455.1 or AYS57_RS00705 or AYS57_RS06560.
- 2-Hydroxy-4-hydroxymethyl-benzaldehyde + H2O + NAD+ <=> 4-Hydroxymethylsalicylate + 2 H+ + NADH in the cytoplasm. 4-Hydroxymethylsalicylaldehyde: NAD+ Oxidoreductase, encoded by AYS57_RS07000 or WP_000860892.1.
- 1-Hydroxy-2-naphthaldehyde + H2O + NAD+ <=> 1-Hydroxy-2-naphthoate + 2 H+ + NADH in the cytoplasm. 1-Hydroxy-2-naphthaldehyde: NAD+ Oxidoreductase, encoded by AYS57_RS07000 or WP_000860892.1.
- 4-Hydroxy-5-phenyltetrahydro-1,3-oxazin-2-one + NAD+ <=> 5-Phenyl-1,3-oxazinane-2,4-dione + H+ + NADH in the cytoplasm. 4-hydroxy-5-phenyltetrahydro-1,3-oxazin-2-one:NAD+ oxidoreductase, encoded by AYS57_RS00705 or WP_033589455.1 or AYS57_RS06560.
- ATP + Deoxy-5-methylcytidylate <=> 5-Methyldeoxycytidine diphosphate + ADP in the cytoplasm. ATP:5-methyldeoxycytidine-5-phosphate phosphotransferase, encoded by WP_001148063.1.
- H2O + 2-Hydroxy-3-methylbenzaldehyde + NAD+ <=> 3-Methylsalicylate + 2 H+ + NADH in the cytoplasm. 3-Methylsalicylaldehyde: NAD+ Oxidoreductase, encoded by AYS57_RS07000 or WP_000860892.1.
- 1-Naphthaldehyde + H2O + NAD+ <=> alpha-Naphthoic acid + 2 H+ + NADH in the cytoplasm. 1-Naphthaldehyde: NAD+ Oxidoreductase, encoded by AYS57_RS07000 or WP_000860892.1.
- 2-Naphthaldehyde + H2O + NAD+ <=> beta-Naphthoic acid + 2 H+ + NADH in the cytoplasm. 2-Naphthaldehyde: NAD+ Oxidoreductase, encoded by WP_000860892.1 or AYS57_RS07000.
- 2-Phenyl-1,3-propanediol monocarbamate + NAD+ <=> 3-Carbamoyl-2-phenylpropionaldehyde + H+ + NADH in the cytoplasm. 2-phenyl-1,3-propanediol monocarbamate:NAD+ oxidoreductase, encoded by WP_033589455.1 or AYS57_RS06560 or AYS57_RS00705.
- NAD+ + trans-3-Chloro-2-propene-1-ol <=> H+ + NADH + trans-3-Chloroallyl aldehyde in the cytoplasm. trans-3-Chloro-2-propene-1-ol:NAD+ oxidoreductase, encoded by WP_033589455.1 or AYS57_RS06560 or AYS57_RS00705.
- 6-Thioinosine 5-monophosphate + H2O + NAD+ <=> 6-Thioxanthine 5-monophosphate + H+ + NADH in the cytoplasm. 6-thioinosine 5-monophosphate:NAD+ oxidoreductase, encoded by WP_001221684.1.
- ATP + Viomycin <=> ADP + H+ + O-Phosphoviomycin in the cytoplasm. ATP:viomycin O-phosphotransferase, encoded by WP_001284077.1 or AYS57_RS04835.

Subsystem: Xenobiotics metabolism